Streptomycin biosynthesis in Peptostreptococcus anaerobius (metagenomic species pangenome msp_0935)
Subsystem of Gut microbiome atlas model msp_0935, a genome-scale metabolic model of Peptostreptococcus anaerobius (metagenomic species pangenome msp_0935). It holds 5 reactions.
The model file names no subsystems; reactions are grouped by the subsystem or pathway that their identifiers have in BiGG, VMH, KEGG or MetaCyc, so a group may be only a fragment of its pathway.

- ATP + D-Glucose → ADP + D-glucose-6-phosphate in the cytosol. ATP:D-glucose 6-phosphotransferase (EC 2.7.1.1, 2.7.1.2), no gene assigned.
- NADH + H+ + 2-Inosose → NAD + L-Inositol in the cytosol. myo-Inositol:NAD+ 2-oxidoreductase (EC 1.1.1.18), no gene assigned.
- H2O + Inositol 3-phosphate → Phosphate + H+ + L-Inositol in the cytosol. 1D-myo-Inositol 3-phosphate phosphahydrolase (EC 3.1.3.25), no gene assigned.
- dTDPglucose → H2O + dTDP-4-oxo-6-deoxy-D-glucose in the cytosol. dTDPglucose 4,6-hydro-lyase (EC 4.2.1.46), no gene assigned.
- NADPH + H+ + dTDP-4-oxo-L-rhamnose → NADP + dTDP-rhamnose in the cytosol. dTDP-6-deoxy-L-mannose:NADP+ 4-oxidoreductase (EC 1.1.1.133), no gene assigned.